Pathway: Biosynthesis of nucleotide sugars - Bacillus velezensis YAU B9601-Y2
KEGG pathway bqy01250
Organism: Bacillus velezensis YAU B9601-Y2 (Prokaryotes > Bacteria > Bacilli > Bacillus)
Projected from a reference pathway through KEGG orthologs, so not all of it need apply to this organism.
Class: Pathway map

UDP-MurNAc biosynthesis, Fru-6P => UDP-MurNAc (module M00995, complete in this genome)
1) D-Fructose 6-phosphate => D-Glucosamine 6-phosphate. L-Glutamine + D-Fructose 6-phosphate <=> L-Glutamate + D-Glucosamine 6-phosphate (R00768, EC 2.6.1.16). Catalysed by glutamine---fructose-6-phosphate transaminase (isomerizing): glmS (MUS_0191).
2) D-Glucosamine 6-phosphate => alpha-D-Glucosamine 1-phosphate. alpha-D-Glucosamine 1-phosphate <=> D-Glucosamine 6-phosphate (R02060, EC 5.4.2.10). Catalysed by phosphoglucosamine mutase: ybbT (MUS_0188).
3) alpha-D-Glucosamine 1-phosphate => N-Acetyl-alpha-D-glucosamine 1-phosphate. Acetyl-CoA + alpha-D-Glucosamine 1-phosphate <=> CoA + N-Acetyl-alpha-D-glucosamine 1-phosphate (R05332, EC 2.3.1.157). Catalysed by bifunctional UDP-N-acetylglucosamine pyrophosphorylase / glucosamine-1-phosphate N-acetyltransferase: gcaD (MUS_0056).
4) N-Acetyl-alpha-D-glucosamine 1-phosphate => UDP-N-acetyl-alpha-D-glucosamine. UTP + N-Acetyl-alpha-D-glucosamine 1-phosphate <=> Diphosphate + UDP-N-acetyl-alpha-D-glucosamine (R00416, EC 2.7.7.23). Catalysed by bifunctional UDP-N-acetylglucosamine pyrophosphorylase / glucosamine-1-phosphate N-acetyltransferase: gcaD.
5) UDP-N-acetyl-alpha-D-glucosamine => UDP-N-acetyl-3-(1-carboxyvinyl)-D-glucosamine. Phosphoenolpyruvate + UDP-N-acetyl-alpha-D-glucosamine <=> UDP-N-acetyl-3-(1-carboxyvinyl)-D-glucosamine + Orthophosphate (R00660, EC 2.5.1.7). Catalysed by UDP-N-acetylglucosamine 1-carboxyvinyltransferase: murAA (MUS_4045), murAB (MUS_4085).
6) UDP-N-acetyl-3-(1-carboxyvinyl)-D-glucosamine => UDP-N-acetylmuramate. UDP-N-acetylmuramate + NAD+ <=> UDP-N-acetyl-3-(1-carboxyvinyl)-D-glucosamine + NADH + H+ (R03191, EC 1.3.1.98). Catalysed by UDP-N-acetylmuramate dehydrogenase: murB (MUS_1672). Alternatively: UDP-N-acetylmuramate + NADP+ <=> UDP-N-acetyl-3-(1-carboxyvinyl)-D-glucosamine + NADPH + H+ (R03192, EC 1.3.1.98). Catalysed by UDP-N-acetylmuramate dehydrogenase: murB.

dTDP-L-Rha biosynthesis, Glc-1P => dTDP-L-Rha (module M00793, complete in this genome)
1) D-Glucose 1-phosphate => dTDP-glucose. dTTP + D-Glucose 1-phosphate <=> Diphosphate + dTDP-glucose (R02328, EC 2.7.7.24). Catalysed by glucose-1-phosphate thymidylyltransferase: spsI (MUS_4169).
2) dTDP-glucose => dTDP-4-oxo-6-deoxy-D-glucose. dTDP-glucose <=> dTDP-4-oxo-6-deoxy-D-glucose + H2O (R06513, EC 4.2.1.46). Catalysed by dTDP-glucose 4,6-dehydratase: spsJ (MUS_4168).
3) dTDP-4-oxo-6-deoxy-D-glucose <=> dTDP-4-dehydro-beta-L-rhamnose (R06514, EC 5.1.3.13). Catalysed by dTDP-4-dehydrorhamnose 3,5-epimerase: spsL (MUS_4166).
4) dTDP-4-dehydro-beta-L-rhamnose => dTDP-L-rhamnose. dTDP-L-rhamnose + NADP+ <=> dTDP-4-dehydro-beta-L-rhamnose + NADPH + H+ (R02777, EC 1.1.1.133). Catalysed by dTDP-4-dehydrorhamnose reductase: spsK (MUS_4167).

UDP-Glc biosynthesis, Glc => UDP-Glc (module M00549, complete in this genome)
1) alpha-D-Glucose => alpha-D-Glucose 6-phosphate. ATP + alpha-D-Glucose <=> ADP + alpha-D-Glucose 6-phosphate (R01786, EC 2.7.1.2). Catalysed by glucokinase: glcK (MUS_2781).
2) alpha-D-Glucose 6-phosphate => D-Glucose 1-phosphate. D-Glucose 1-phosphate <=> alpha-D-Glucose 6-phosphate (R00959, EC 5.4.2.2). Catalysed by phosphoglucomutase: yhxB (MUS_0969).
3) D-Glucose 1-phosphate => UDP-glucose. UTP + D-Glucose 1-phosphate <=> Diphosphate + UDP-glucose (R00289, EC 2.7.7.9). Catalysed by UTP--glucose-1-phosphate uridylyltransferase: yngB (MUS_2185), gtaB (MUS_3910).

UDP-Gal biosynthesis, Gal => UDP-Gal (module M00554, complete in this genome)
1) alpha-D-Galactose => alpha-D-Galactose 1-phosphate. ATP + alpha-D-Galactose <=> ADP + alpha-D-Galactose 1-phosphate (R01092, EC 2.7.1.6). Catalysed by galactokinase: galK1 (MUS_1294), galK (MUS_4211).
2) alpha-D-Galactose 1-phosphate => UDP-alpha-D-galactose. UDP-glucose + alpha-D-Galactose 1-phosphate <=> D-Glucose 1-phosphate + UDP-alpha-D-galactose (R00955, EC 2.7.7.12). Catalysed by UDPglucose--hexose-1-phosphate uridylyltransferase: gal1 (MUS_1292).

Further reactions
- D-Glucose 1-phosphate => CDP-glucose. CTP + D-Glucose 1-phosphate <=> Diphosphate + CDP-glucose (R00956, EC 2.7.7.33). Catalysed by glucose-1-phosphate cytidylyltransferase: yfnH (MUS_0736).
- D-Fructose 6-phosphate <=> D-Mannose 6-phosphate. D-Mannose 6-phosphate <=> D-Fructose 6-phosphate (R00772, EC 5.3.1.8). Catalysed by mannose-6-phosphate isomerase: manA (MUS_2894), pmi (MUS_3919), pmi1 (MUS_4267).
- dTDP-4-amino-4,6-dideoxy-D-galactose => dTDP-4-acetamido-4,6-dideoxy-alpha-D-galactose. Acetyl-CoA + dTDP-4-amino-4,6-dideoxy-D-galactose <=> CoA + dTDP-4-acetamido-4,6-dideoxy-alpha-D-galactose (R10142, EC 2.3.1.210). Catalysed by dTDP-4-amino-4,6-dideoxy-D-galactose acyltransferase: spsD (MUS_4173).
- UDP-glucose => UDP-glucuronate. UDP-glucose + H2O + 2 NAD+ <=> UDP-glucuronate + 2 NADH + 2 H+ (R00286, EC 1.1.1.22). Catalysed by UDPglucose 6-dehydrogenase: tuaD (MUS_3901), ugd (MUS_3987).
- UDP-N-acetyl-alpha-D-glucosamine <=> UDP-N-acetyl-D-mannosamine (R00420, EC 5.1.3.14). Catalysed by UDP-N-acetylglucosamine 2-epimerase (non-hydrolysing): mnaA (MUS_3909).
- UDP-glucose <=> UDP-alpha-D-galactose (R00291, EC 5.1.3.2). Catalysed by UDP-glucose 4-epimerase: galE1 (MUS_1293), galE (MUS_4288).
- alpha-D-Glucose 6-phosphate <=> D-Fructose 6-phosphate (R13199, EC 5.3.1.9). Catalysed by glucose-6-phosphate isomerase: pgi (MUS_3421).
- D-Fructose => D-Fructose 6-phosphate. ATP + D-Fructose <=> ADP + D-Fructose 6-phosphate (R00760, EC 2.7.1.4). Catalysed by fructokinase: ydjE (MUS_0621), ydhR (MUS_4266).

Modules complete in this genome
- UDP-Glc biosynthesis, Glc => UDP-Glc (M00549)
- UDP-Gal biosynthesis, Gal => UDP-Gal (M00554)
- dTDP-L-Rha biosynthesis, Glc-1P => dTDP-L-Rha (M00793)
- UDP-GlcNAc biosynthesis, prokaryotes, Fru-6P => UDP-GlcNAc (M00909)
- UDP-MurNAc biosynthesis, Fru-6P => UDP-MurNAc (M00995)
